Heparan sulfate degradation in Homo sapiens
Subsystem of blankName (saracardoso/Metabolic_Models), a genome-scale metabolic model of Homo sapiens. It holds 30 reactions and 13 genes.

reaction | equation | compartment | EC | gene rule | PMID
MAR07225 | H2O + heparan sulfate proteoglycan => [protein]-L-serine + heparan sulfate, free chain | lysosome | 3.2.1.166 | HPSE2 or HPSE | -
MAR07226 | H2O + heparan sulfate, free chain => H+ + heparan sulfate, degradation product 1 + sulfate | lysosome | 3.1.6.14 | GNS | -
MAR07227 | H2O + heparan sulfate, degradation product 1 => H+ + heparan sulfate, degradation product 2 + sulfate | lysosome | 3.10.1.1 | SGSH | -
MAR07228 | acetyl-CoA [cytosol] + heparan sulfate, degradation product 2 [lysosome] => CoA [cytosol] + H+ [lysosome] + heparan sulfate, degradation product 3 [lysosome] | several | 2.3.1.78 | HGSNAT | -
MAR07229 | H2O + heparan sulfate, degradation product 3 => heparan sulfate, degradation product 4 + N-acetylglucosamine | lysosome | 3.2.1.50 | NAGLU | -
MAR07230 | H2O + heparan sulfate, degradation product 4 => heparan sulfate, degradation product 5 + L-iduronic acid | lysosome | 3.2.1.76 | IDUA | -
MAR07231 | H2O + heparan sulfate, degradation product 5 => H+ + heparan sulfate, degradation product 6 + sulfate | lysosome | 3.1.6.14 | GNS | -
MAR07232 | H2O + heparan sulfate, degradation product 6 => H+ + heparan sulfate, degradation product 7 + sulfate | lysosome | 3.10.1.1 | SGSH | -
MAR07233 | acetyl-CoA [cytosol] + heparan sulfate, degradation product 7 [lysosome] => CoA [cytosol] + H+ [lysosome] + heparan sulfate, degradation product 8 [lysosome] | several | 2.3.1.78 | HGSNAT | -
MAR07234 | H2O + heparan sulfate, degradation product 8 => heparan sulfate, degradation product 9 + N-acetylglucosamine | lysosome | 3.2.1.50 | NAGLU | -
MAR07235 | H2O + heparan sulfate, degradation product 9 => glucuronate + heparan sulfate, degradation product 10 | lysosome | 3.2.1.31 | KL or GUSB | -
MAR07236 | H2O + heparan sulfate, degradation product 10 => H+ + heparan sulfate, degradation product 11 + sulfate | lysosome | - | - | -
MAR07237 | H2O + heparan sulfate, degradation product 11 => H+ + heparan sulfate, degradation product 12 + sulfate | lysosome | 3.1.6.14 | GNS | -
MAR07238 | H2O + heparan sulfate, degradation product 12 => H+ + heparan sulfate, degradation product 13 + sulfate | lysosome | 3.10.1.1 | SGSH | -
MAR07239 | acetyl-CoA [cytosol] + heparan sulfate, degradation product 13 [lysosome] => CoA [cytosol] + H+ [lysosome] + heparan sulfate, degradation product 14 [lysosome] | several | 2.3.1.78 | HGSNAT | -
MAR07240 | H2O + heparan sulfate, degradation product 14 => heparan sulfate, degradation product 15 + N-acetylglucosamine | lysosome | 3.2.1.50 | NAGLU | -
MAR07241 | H2O + heparan sulfate, degradation product 15 => H+ + heparan sulfate, degradation product 16 + sulfate | lysosome | 3.1.6.13 | IDS | -
MAR07242 | H2O + heparan sulfate, degradation product 16 => heparan sulfate, degradation product 17 + L-iduronic acid | lysosome | 3.2.1.76 | IDUA | -
MAR07243 | H2O + heparan sulfate, degradation product 17 => H+ + heparan sulfate, degradation product 18 + sulfate | lysosome | - | - | -
MAR07244 | H2O + heparan sulfate, degradation product 18 => H+ + heparan sulfate, degradation product 19 + sulfate | lysosome | 3.10.1.1 | SGSH | -
MAR07245 | acetyl-CoA [cytosol] + heparan sulfate, degradation product 19 [lysosome] => CoA [cytosol] + H+ [lysosome] + heparan sulfate, degradation product 20 [lysosome] | several | 2.3.1.78 | HGSNAT | -
MAR07246 | H2O + heparan sulfate, degradation product 20 => heparan sulfate, degradation product 21 + N-acetylglucosamine | lysosome | 3.2.1.50 | NAGLU | -
MAR07247 | H2O + heparan sulfate, degradation product 21 => H+ + heparan sulfate, degradation product 22 + sulfate | lysosome | 3.1.6.13 | IDS | -
MAR07248 | H2O + heparan sulfate, degradation product 22 => heparan sulfate, degradation product 23 + L-iduronic acid | lysosome | 3.2.1.76 | IDUA | -
MAR07249 | H2O + heparan sulfate, degradation product 23 => H+ + heparan sulfate, degradation product 24 + sulfate | lysosome | - | - | -
MAR07250 | H2O + heparan sulfate, degradation product 24 => heparan sulfate, degradation product 25 + N-acetylglucosamine | lysosome | 3.2.1.50 | NAGLU | -
MAR07251 | 3 H2O + heparan sulfate, degradation product 25 => D-xylose + 2 galactose + glucuronate | lysosome | - | - | -
MAR07571 | H2O + hyaluronate => glucuronate + hyaluronan degradation product 1 | lysosome | 3.2.1.31 | KL or GUSB | -
MAR07572 | H2O + hyaluronan degradation product 1 => hyaluronan biosynthesis, precursor 1 + N-acetylglucosamine | lysosome | 3.2.1.52 | HEXB or HEXD or HEXA | -
MAR07573 | 2 H2O + hyaluronan biosynthesis, precursor 1 => glucuronate + N-acetylglucosamine | lysosome | - | GUSB | -

Genes: HPSE2, HPSE, GNS, SGSH, HGSNAT, NAGLU, IDUA, KL, GUSB, IDS, HEXB, HEXD, HEXA